output_orthofinder_from_CFT073 (PaulineGHG/aucomana): inosine-5'-phosphate biosynthesis II
Organism: an organism or community that the file does not name
3 reactions and 4 genes.

- 5-amino-1-(5-phospho-D-ribosyl)imidazole-4-carboxylate + 2 H+ <=> 5-amino-1-(5-phospho-β-D-ribosyl)imidazole + CO2 in the cytosol. Phosphoribosylaminoimidazole carboxylase, encoded by (EC042_0566) or (EC042_0565).
- ATP + L-aspartate + 5-amino-1-(5-phospho-D-ribosyl)imidazole-4-carboxylate => H+ + ADP + phosphate + 5'-phosphoribosyl-4-(N-succinocarboxamide)-5-aminoimidazole in the cytosol. Phosphoribosylaminoimidazole-succinocarboxamide synthase, encoded by EC042_2677.
- 5'-phosphoribosyl-4-(N-succinocarboxamide)-5-aminoimidazole <=> 5-amino-1-(5-phospho-D-ribosyl)imidazole-4-carboxamide + fumarate in the cytosol. Adenylosuccinate lyase, encoded by EC042_1202.